myb71 (jotech/gapseq): flavin biosynthesis I (bacteria and plants)
Organism: an organism or community that the file does not name
10 reactions and 6 genes.

reaction | equation | compartment | EC | gene rule | PMID
GTP 7,8-8,9-dihydrolase (diphosphate-forming) | 3 H2O + GTP → PPi + 3 H+ + Formate + 2,5-Diamino-6-(5'-phosphoribosylamino)-4-pyrimidineone | cytosol | 3.5.4.25 | MYb71_1_475 | -
2,5-Diamino-6-hydroxy-4-(5-phosphoribosylamino)-pyrimidine 2-aminohydrolase | H2O + H+ + 2,5-Diamino-6-(5'-phosphoribosylamino)-4-pyrimidineone → NH3 + 5-Amino-6--5-phosphoribosylaminouracil | cytosol | 3.5.4.26 | MYb71_1_857 | -
5-amino-6-(5-phosphoribitylamino)uracil:NADP+ 1'-oxidoreductase | NADP + 5-Amino-6--5-phosphoribitylaminouracil ⇌ H+ + NADPH + 5-Amino-6--5-phosphoribosylaminouracil | cytosol | 1.1.1.193 | MYb71_1_857 | -
D-ribulose 5-phosphate formate-lyase (L-3,4-dihydroxybutan-2-one 4-phosphate-forming) | D-Ribulose5-phosphate → H+ + Formate + 3-4-dihydroxy-2-butanone4-phosphate | cytosol | 4.1.99.12 | MYb71_1_475 | -
5-amino-6-(D-ribitylamino)uracil butanedionetransferase | 4--1-D-Ribitylamino-5-aminouracil + 3-4-dihydroxy-2-butanone4-phosphate ⇌ 2 H2O + Phosphate + H+ + 6-7-Dimethyl-8--1-D-ribityllumazine | cytosol | 2.5.1.78 | MYb71_1_859 or MYb71_2_979 | -
6,7-Dimethyl-8-(1-D-ribityl)lumazine:6,7-dimethyl-8-(1-D-ribityl)lumazine 2,3-butanediyltransferase | H+ + 2 6-7-Dimethyl-8--1-D-ribityllumazine → Riboflavin + 4--1-D-Ribitylamino-5-aminouracil | cytosol | 2.5.1.9 | MYb71_1_858 | -
ATP:riboflavin 5'-phosphotransferase | Riboflavin + ATP → H+ + ADP + FMN | cytosol | 2.7.1.26 | MYb71_2_1708 | -
ATP:FMN adenylyltransferase | ATP + FMN ⇌ PPi + FAD | cytosol | 2.7.7.2 | MYb71_2_1708 | -
2,5-diamino-6-ribitylamino-4(3H)-pyrimidinone 5'-phosphate deaminase | H2O + H+ + 2,5-diamino-6-ribitylamino-4(3H)-pyrimidinone 5'-phosphate → NH3 + 5-Amino-6--5-phosphoribitylaminouracil | cytosol | 3.5.4.26 | MYb71_1_857 | -
pyrimidine phosphatase | H2O + 5-Amino-6--5-phosphoribitylaminouracil → Phosphate + 4--1-D-Ribitylamino-5-aminouracil | cytosol | 3.1.3.104 | - | -

Genes: MYb71_1_858, MYb71_2_1708, MYb71_1_475, MYb71_1_857, MYb71_1_859, MYb71_2_979